# Biotin metabolism - Methanococcus maripaludis KA1
KEGG pathway mmak00780
Organism: Methanococcus maripaludis KA1 (Prokaryotes > Archaea > Methanobacteriota > Methanococcus)
Derived from the reference map by orthology, which does not show that the pathway is active here.
Class: Metabolism > Metabolism of cofactors and vitamins

Biotin (vitamin H or vitamin B7) is the essential cofactor of biotin-dependent carboxylases, such as pyruvate carboxylase and acetyl-CoA carboxylase. Mammals cannot synthesize biotin, while in bacteria, fungi, and plants it is synthesized from pimelate thioester through different pathways. In E. coli and many organisms, pimelate thioester is derived from malonyl-ACP. The pathway starts with the methylation to malonyl-ACP methyl ester, followed by the fatty acid chain elongation cycle to form pimeloyl-ACP methyl ester, which is then demethylated to form pimeloyl-ACP. Pimeloyl-ACP is converted to biotin through the final four steps in the biotin bicyclic ring assembly, which are conserved among biotin-producing organisms. In B. subtilis, biotin is derived from pimeloyl-ACP formed by oxidative cleavage of long-chain acyl-ACPs. Some bacteria synthesize biotin from pimeloyl-CoA derived from pimelate. Biotin is covalently attached to biotin-dependent carboxylase by biotin protein ligase, also known as holocarboxylase synthase in mammals, to form an active holocarboxylase. After degradation of the biotinylated carboxylase into biocytin, it is further degraded by biotinidase to release free biotin, which is recycled in holocarboxylase synthesis. Biotin is catabolized by beta-oxidation of the valeric acid side chain or oxidation of sulfur in the heterocyclic ring.

Biotin biosynthesis, pimeloyl-ACP/CoA => biotin (module M00123, complete in this genome):
1. Pimeloyl-[acyl-carrier protein] => 8-Amino-7-oxononanoate. Pimeloyl-[acyl-carrier protein] + L-Alanine <=> 8-Amino-7-oxononanoate + Acyl-carrier protein + CO2 (R10124, EC 2.3.1.47). Catalysed by 8-amino-7-oxononanoate synthase: bioF (MMKA1_18040).
2. New starting compound: Pimeloyl-CoA => 8-Amino-7-oxononanoate. Pimeloyl-CoA + L-Alanine <=> 8-Amino-7-oxononanoate + CoA + CO2 (R03210, EC 2.3.1.47). Catalysed by 8-amino-7-oxononanoate synthase: bioF.
3. 8-Amino-7-oxononanoate => 7,8-Diaminononanoate. S-Adenosyl-L-methionine + 8-Amino-7-oxononanoate <=> S-Adenosyl-4-methylthio-2-oxobutanoate + 7,8-Diaminononanoate (R03231, EC 2.6.1.62). Catalysed by adenosylmethionine---8-amino-7-oxononanoate aminotransferase: bioA (MMKA1_09570).
4. 7,8-Diaminononanoate => Dethiobiotin. ATP + 7,8-Diaminononanoate + CO2 <=> ADP + Orthophosphate + Dethiobiotin (R03182, EC 6.3.3.3). Catalysed by dethiobiotin synthetase: bioD (MMKA1_18030).
5. Dethiobiotin => Biotin. Dethiobiotin + Sulfur donor + 2 S-Adenosyl-L-methionine + 2 e- + 2 H+ <=> Biotin + 2 L-Methionine + 2 5'-Deoxyadenosine (R01078, EC 2.8.1.6). Catalysed by biotin synthase: bioB (MMKA1_14130), bioB (MMKA1_14300), bioB (MMKA1_14470), bioB (MMKA1_14640).

Further reactions:
Pimelate => Pimeloyl-CoA. ATP + Pimelate + CoA <=> AMP + Diphosphate + Pimeloyl-CoA (R03209, EC 6.2.1.14). Catalysed by 6-carboxyhexanoate--CoA ligase: bioW (MMKA1_18050).
8-Amino-7-(carboxyamino)nonanoate => Dethiobiotin. 8-Amino-7-(carboxyamino)nonanoate + ATP <=> Dethiobiotin + ADP + Orthophosphate (R12934, EC 6.3.3.3). Catalysed by dethiobiotin synthetase: bioD.
Biotin => Biotinyl-5'-AMP. ATP + Biotin <=> Diphosphate + Biotinyl-5'-AMP (R01074, EC 6.3.4.15). Catalysed by BirA family transcriptional regulator, biotin operon repressor / biotin---[acetyl-CoA-carboxylase] ligase: MMKA1_01240.
Biotinyl-5'-AMP => Holo-[carboxylase]. Biotinyl-5'-AMP + Apo-[carboxylase] <=> AMP + Holo-[carboxylase] (R05145, EC 6.3.4.15). Catalysed by BirA family transcriptional regulator, biotin operon repressor / biotin---[acetyl-CoA-carboxylase] ligase: MMKA1_01240.

Modules complete in this genome:
Biotin biosynthesis, pimeloyl-ACP/CoA => biotin (M00123)
Biotin biosynthesis, BioW pathway, pimelate => pimeloyl-CoA => biotin (M00577)
